Exchange and demand reactions in Lactiplantibacillus plantarum
Subsystem of Lactobacillus plantarum strain NL42 (Tjmoutinho/Lactobacillus), a genome-scale metabolic model of Lactiplantibacillus plantarum. It holds 100 reactions.

Boundary reactions, extracellular, both ways: Urea; H+; L-methionine R-oxide; Pb; Glycine; L-alanylglycine; ala-L-Thr-L; ala-L-glu-L; Salicin; Cd2+; GLUM; D-Fructose; Glycerol-3-phosphate; H2O; L-Glutamate; Na+; Cu2+; L-Arabinose; D-Mannitol; Cys-Gly; GLCN; NH3; Fe2+; Maltose; Glycerol; Gly-Met; Phosphate; L-Methionine; Choline sulfate; Zn2+; Choline; ala-L-asp-L; Sucrose; Dulcose; Gly-Phe; D-Serine; L-Serine; Xylose; D-Methionine; N-Acetyl-D-glucosamine; Butyro-betaine; Gly-Cys; Ursin; XAN; Gly-Gln; Allantoin; Riboflavin; Sorbitol; D-Alanine; Galactose; L-Malate; 2-Oxoglutarate; Cytosine; Mg; D-Mannose; Thiamin; L-Lactate; L-Lysine; BET; Gly-Tyr; fe3; Mn2+; Co2+; ARSENOBETAINE; L-Methionine S-oxide; Hg2+; Ala-Leu; gly-asp-L; D-Glucose; TRHL; D-Ribose; HYXN; crotonobetaine; gly-pro-L; Gly-Leu; BIOT; O2; gly-glu-L; Ala-Gln; Uracil; L-Glutamine; met-L-ala-L; gly-asn-L; K+; Ala-His; CELB; CO2; Cl-; L-Valine; Heme; Sulfate; L-Isoleucine; Menaquinone 7; Ca2+; Lanosterol; Spermidine; Folate; PAN; ocdca.

Boundary reactions, cytosol, both ways: Biomass.